glycolysis IV (plant cytosol) in an organism or community that the file does not name
Subsystem of ViNE (diCenzo-GC/ViNE_Reconstruction), a genome-scale metabolic model of an organism or community that the file does not name. It holds 37 reactions and 77 genes.

1. glyceraldehyde-3-phosphate dehydrogenase (NADP+) (Leave_MNXR106811_C)
   Leave_WATER[C] + Leave_GAP[C] + Leave_NADP[C] -> 2 Leave_PROTON[C] + Leave_G3P[C] + Leave_NADPH[C]  (C)
   Genes: Leave_MtrunA17Chr8g0360951 or Leave_MtrunA17Chr8g0360961 or Leave_MtrunA17Chr8g0357071 or Leave_MtrunA17Chr3g0144151 or Leave_MtrunA17Chr2g0310421 or Leave_MtrunA17Chr6g0458861 or Leave_MtrunA17Chr4g0057861 or Leave_MtrunA17Chr4g0074171 or Leave_MtrunA17Chr3g0122971

2. diphosphate—fructose-6-phosphate 1-phosphotransferase (Leave_MNXR139083_C)
   Leave_PPI[C] + Leave_FRUCTOSE-6P[C] -> Leave_Pi[C] + Leave_PROTON[C] + Leave_FRUCTOSE-16-DIPHOSPHATE[C]  (C)
   Genes: Leave_MtrunA17Chr1g0162751 or Leave_MtrunA17Chr6g0481671 or Leave_MtrunA17Chr5g0412481 or Leave_MtrunA17Chr4g0075371 or Leave_MtrunA17Chr4g0030501 or Leave_MtrunA17Chr2g0289271 or Leave_MtrunA17Chr8g0389631 or Leave_MtrunA17Chr2g0330871 or Leave_MtrunA17Chr3g0140611 or Leave_MtrunA17Chr4g0076591 or Leave_MtrunA17Chr6g0487421

3. glyceraldehyde-3-phosphate dehydrogenase (NADP+) (Leave_MNXR106811_H)
   Leave_GAP[H] + Leave_WATER[H] + Leave_NADP[H] -> 2 Leave_PROTON[H] + Leave_G3P[H] + Leave_NADPH[H]  (H)
   Genes: Leave_MtrunA17Chr8g0360951 or Leave_MtrunA17Chr8g0360961 or Leave_MtrunA17Chr8g0357071 or Leave_MtrunA17Chr1g0149961 or Leave_MtrunA17Chr3g0144151 or Leave_MtrunA17Chr2g0310421 or Leave_MtrunA17Chr6g0458861 or Leave_MtrunA17Chr4g0057861 or Leave_MtrunA17Chr4g0074171 or Leave_MtrunA17Chr3g0122971

4. diphosphate—fructose-6-phosphate 1-phosphotransferase (Leave_MNXR139083_H)
   Leave_PPI[H] + Leave_FRUCTOSE-6P[H] -> Leave_PROTON[H] + Leave_Pi[H] + Leave_FRUCTOSE-16-DIPHOSPHATE[H]  (H)
   Genes: Leave_MtrunA17Chr1g0196891 or Leave_MtrunA17Chr6g0481671 or Leave_MtrunA17Chr5g0412481 or Leave_MtrunA17Chr4g0030501 or Leave_MtrunA17Chr8g0389631 or Leave_MtrunA17Chr2g0330871 or Leave_MtrunA17Chr3g0140611 or Leave_MtrunA17Chr4g0076591 or Leave_MtrunA17Chr8g0367681

5. glyceraldehyde-3-phosphate dehydrogenase (NADP+) (Leave_MNXR106811_M)
   Leave_WATER[M] + Leave_NADP[M] + Leave_GAP[M] -> 2 Leave_PROTON[M] + Leave_NADPH[M] + Leave_G3P[M]  (M)
   Genes: Leave_MtrunA17Chr8g0360951 or Leave_MtrunA17Chr8g0360961 or Leave_MtrunA17Chr8g0357071 or Leave_MtrunA17Chr3g0144151 or Leave_MtrunA17Chr2g0310421 or Leave_MtrunA17Chr6g0458861 or Leave_MtrunA17Chr4g0057861 or Leave_MtrunA17Chr4g0074171 or Leave_MtrunA17Chr3g0122971

6. glyceraldehyde-3-phosphate dehydrogenase (NADP+) (Root_MNXR106811_C)
   Root_WATER[C] + Root_GAP[C] + Root_NADP[C] -> 2 Root_PROTON[C] + Root_G3P[C] + Root_NADPH[C]  (C)
   Genes: Root_MtrunA17Chr8g0360951 or Root_MtrunA17Chr8g0360961 or Root_MtrunA17Chr8g0357071 or Root_MtrunA17Chr3g0144151 or Root_MtrunA17Chr2g0310421 or Root_MtrunA17Chr6g0458861 or Root_MtrunA17Chr4g0057861 or Root_MtrunA17Chr4g0074171 or Root_MtrunA17Chr3g0122971

7. diphosphate—fructose-6-phosphate 1-phosphotransferase (Root_MNXR139083_C)
   Root_PPI[C] + Root_FRUCTOSE-6P[C] -> Root_Pi[C] + Root_PROTON[C] + Root_FRUCTOSE-16-DIPHOSPHATE[C]  (C)
   Genes: Root_MtrunA17Chr1g0162751 or Root_MtrunA17Chr6g0481671 or Root_MtrunA17Chr5g0412481 or Root_MtrunA17Chr4g0075371 or Root_MtrunA17Chr4g0030501 or Root_MtrunA17Chr2g0289271 or Root_MtrunA17Chr8g0389631 or Root_MtrunA17Chr2g0330871 or Root_MtrunA17Chr3g0140611 or Root_MtrunA17Chr4g0076591 or Root_MtrunA17Chr6g0487421

8. glyceraldehyde-3-phosphate dehydrogenase (NADP+) (Root_MNXR106811_H)
   Root_GAP[H] + Root_WATER[H] + Root_NADP[H] -> 2 Root_PROTON[H] + Root_G3P[H] + Root_NADPH[H]  (H)
   Genes: Root_MtrunA17Chr8g0360951 or Root_MtrunA17Chr8g0360961 or Root_MtrunA17Chr8g0357071 or Root_MtrunA17Chr1g0149961 or Root_MtrunA17Chr3g0144151 or Root_MtrunA17Chr2g0310421 or Root_MtrunA17Chr6g0458861 or Root_MtrunA17Chr4g0057861 or Root_MtrunA17Chr4g0074171 or Root_MtrunA17Chr3g0122971

9. diphosphate—fructose-6-phosphate 1-phosphotransferase (Root_MNXR139083_H)
   Root_PPI[H] + Root_FRUCTOSE-6P[H] -> Root_PROTON[H] + Root_Pi[H] + Root_FRUCTOSE-16-DIPHOSPHATE[H]  (H)
   Genes: Root_MtrunA17Chr1g0196891 or Root_MtrunA17Chr6g0481671 or Root_MtrunA17Chr5g0412481 or Root_MtrunA17Chr4g0030501 or Root_MtrunA17Chr8g0389631 or Root_MtrunA17Chr2g0330871 or Root_MtrunA17Chr3g0140611 or Root_MtrunA17Chr4g0076591 or Root_MtrunA17Chr8g0367681

10. glyceraldehyde-3-phosphate dehydrogenase (NADP+) (Root_MNXR106811_M)
   Root_WATER[M] + Root_NADP[M] + Root_GAP[M] -> 2 Root_PROTON[M] + Root_NADPH[M] + Root_G3P[M]  (M)
   Genes: Root_MtrunA17Chr8g0360951 or Root_MtrunA17Chr8g0360961 or Root_MtrunA17Chr8g0357071 or Root_MtrunA17Chr3g0144151 or Root_MtrunA17Chr2g0310421 or Root_MtrunA17Chr6g0458861 or Root_MtrunA17Chr4g0057861 or Root_MtrunA17Chr4g0074171 or Root_MtrunA17Chr3g0122971

11. glyceraldehyde-3-phosphate dehydrogenase (NADP+) (NoduleI_MNXR106811_C)
   NoduleI_WATER[C] + NoduleI_NADP[C] + NoduleI_GAP[C] -> 2 NoduleI_PROTON[C] + NoduleI_NADPH[C] + NoduleI_G3P[C]  (C)
   Genes: NoduleI_MtrunA17Chr2g0310421 or NoduleI_MtrunA17Chr4g0057861 or NoduleI_MtrunA17Chr3g0122971

12. diphosphate—fructose-6-phosphate 1-phosphotransferase (NoduleI_MNXR139083_C)
   NoduleI_PPI[C] + NoduleI_FRUCTOSE-6P[C] -> NoduleI_PROTON[C] + NoduleI_Pi[C] + NoduleI_FRUCTOSE-16-DIPHOSPHATE[C]  (C)
   Genes: NoduleI_MtrunA17Chr1g0162751 or NoduleI_MtrunA17Chr2g0289271 or NoduleI_MtrunA17Chr3g0140611

13. glyceraldehyde-3-phosphate dehydrogenase (NADP+) (NoduleI_MNXR106811_H)
   NoduleI_WATER[H] + NoduleI_GAP[H] + NoduleI_NADP[H] -> 2 NoduleI_PROTON[H] + NoduleI_G3P[H] + NoduleI_NADPH[H]  (H)
   Genes: NoduleI_MtrunA17Chr2g0310421 or NoduleI_MtrunA17Chr4g0057861 or NoduleI_MtrunA17Chr3g0122971

14. diphosphate—fructose-6-phosphate 1-phosphotransferase (NoduleI_MNXR139083_H)
   NoduleI_PPI[H] + NoduleI_FRUCTOSE-6P[H] -> NoduleI_PROTON[H] + NoduleI_Pi[H] + NoduleI_FRUCTOSE-16-DIPHOSPHATE[H]  (H)
   Genes: NoduleI_MtrunA17Chr3g0140611

15. glyceraldehyde-3-phosphate dehydrogenase (NADP+) (NoduleI_MNXR106811_V)
   NoduleI_WATER[V] + NoduleI_NADP[V] + NoduleI_GAP[V] -> 2 NoduleI_PROTON[V] + NoduleI_NADPH[V] + NoduleI_G3P[V]  (V)
   Genes: NoduleI_MtrunA17Chr2g0310421 or NoduleI_MtrunA17Chr4g0057861

16. glyceraldehyde-3-phosphate dehydrogenase (NADP+) (NoduleIId_MNXR106811_C)
   NoduleIId_WATER[C] + NoduleIId_NADP[C] + NoduleIId_GAP[C] -> 2 NoduleIId_PROTON[C] + NoduleIId_NADPH[C] + NoduleIId_G3P[C]  (C)
   Genes: NoduleIId_MtrunA17Chr2g0310421 or NoduleIId_MtrunA17Chr4g0057861 or NoduleIId_MtrunA17Chr3g0122971

17. diphosphate—fructose-6-phosphate 1-phosphotransferase (NoduleIId_MNXR139083_C)
   NoduleIId_PPI[C] + NoduleIId_FRUCTOSE-6P[C] -> NoduleIId_PROTON[C] + NoduleIId_Pi[C] + NoduleIId_FRUCTOSE-16-DIPHOSPHATE[C]  (C)
   Genes: NoduleIId_MtrunA17Chr1g0162751 or NoduleIId_MtrunA17Chr2g0289271 or NoduleIId_MtrunA17Chr3g0140611

18. glyceraldehyde-3-phosphate dehydrogenase (NADP+) (NoduleIId_MNXR106811_H)
   NoduleIId_WATER[H] + NoduleIId_GAP[H] + NoduleIId_NADP[H] -> 2 NoduleIId_PROTON[H] + NoduleIId_G3P[H] + NoduleIId_NADPH[H]  (H)
   Genes: NoduleIId_MtrunA17Chr2g0310421 or NoduleIId_MtrunA17Chr4g0057861 or NoduleIId_MtrunA17Chr3g0122971

19. diphosphate—fructose-6-phosphate 1-phosphotransferase (NoduleIId_MNXR139083_H)
   NoduleIId_PPI[H] + NoduleIId_FRUCTOSE-6P[H] -> NoduleIId_PROTON[H] + NoduleIId_Pi[H] + NoduleIId_FRUCTOSE-16-DIPHOSPHATE[H]  (H)
   Genes: NoduleIId_MtrunA17Chr3g0140611

20. glyceraldehyde-3-phosphate dehydrogenase (NADP+) (NoduleIId_MNXR106811_M)
   NoduleIId_WATER[M] + NoduleIId_NADP[M] + NoduleIId_GAP[M] -> 2 NoduleIId_PROTON[M] + NoduleIId_NADPH[M] + NoduleIId_G3P[M]  (M)
   Genes: NoduleIId_MtrunA17Chr2g0310421 or NoduleIId_MtrunA17Chr4g0057861 or NoduleIId_MtrunA17Chr3g0122971

21. glyceraldehyde-3-phosphate dehydrogenase (NADP+) (NoduleIId_MNXR106811_V)
   NoduleIId_WATER[V] + NoduleIId_NADP[V] + NoduleIId_GAP[V] -> 2 NoduleIId_PROTON[V] + NoduleIId_NADPH[V] + NoduleIId_G3P[V]  (V)
   Genes: NoduleIId_MtrunA17Chr2g0310421 or NoduleIId_MtrunA17Chr4g0057861

22. glyceraldehyde-3-phosphate dehydrogenase (NADP+) (NoduleIIp_MNXR106811_C)
   NoduleIIp_WATER[C] + NoduleIIp_NADP[C] + NoduleIIp_GAP[C] -> 2 NoduleIIp_PROTON[C] + NoduleIIp_NADPH[C] + NoduleIIp_G3P[C]  (C)
   Genes: NoduleIIp_MtrunA17Chr2g0310421 or NoduleIIp_MtrunA17Chr4g0057861 or NoduleIIp_MtrunA17Chr3g0122971

23. diphosphate—fructose-6-phosphate 1-phosphotransferase (NoduleIIp_MNXR139083_C)
   NoduleIIp_PPI[C] + NoduleIIp_FRUCTOSE-6P[C] -> NoduleIIp_PROTON[C] + NoduleIIp_Pi[C] + NoduleIIp_FRUCTOSE-16-DIPHOSPHATE[C]  (C)
   Genes: NoduleIIp_MtrunA17Chr1g0162751 or NoduleIIp_MtrunA17Chr2g0289271 or NoduleIIp_MtrunA17Chr3g0140611

24. glyceraldehyde-3-phosphate dehydrogenase (NADP+) (NoduleIIp_MNXR106811_H)
   NoduleIIp_WATER[H] + NoduleIIp_GAP[H] + NoduleIIp_NADP[H] -> 2 NoduleIIp_PROTON[H] + NoduleIIp_G3P[H] + NoduleIIp_NADPH[H]  (H)
   Genes: NoduleIIp_MtrunA17Chr2g0310421 or NoduleIIp_MtrunA17Chr4g0057861 or NoduleIIp_MtrunA17Chr3g0122971

25. diphosphate—fructose-6-phosphate 1-phosphotransferase (NoduleIIp_MNXR139083_H)
   NoduleIIp_PPI[H] + NoduleIIp_FRUCTOSE-6P[H] -> NoduleIIp_PROTON[H] + NoduleIIp_Pi[H] + NoduleIIp_FRUCTOSE-16-DIPHOSPHATE[H]  (H)
   Genes: NoduleIIp_MtrunA17Chr3g0140611

26. glyceraldehyde-3-phosphate dehydrogenase (NADP+) (NoduleIIp_MNXR106811_V)
   NoduleIIp_WATER[V] + NoduleIIp_NADP[V] + NoduleIIp_GAP[V] -> 2 NoduleIIp_PROTON[V] + NoduleIIp_NADPH[V] + NoduleIIp_G3P[V]  (V)
   Genes: NoduleIIp_MtrunA17Chr2g0310421 or NoduleIIp_MtrunA17Chr4g0057861

27. glyceraldehyde-3-phosphate dehydrogenase (NADP+) (NoduleIZ_MNXR106811_C)
   NoduleIZ_WATER[C] + NoduleIZ_NADP[C] + NoduleIZ_GAP[C] -> 2 NoduleIZ_PROTON[C] + NoduleIZ_NADPH[C] + NoduleIZ_G3P[C]  (C)
   Genes: NoduleIZ_MtrunA17Chr2g0310421 or NoduleIZ_MtrunA17Chr4g0057861 or NoduleIZ_MtrunA17Chr3g0122971

28. diphosphate—fructose-6-phosphate 1-phosphotransferase (NoduleIZ_MNXR139083_C)
   NoduleIZ_PPI[C] + NoduleIZ_FRUCTOSE-6P[C] -> NoduleIZ_PROTON[C] + NoduleIZ_Pi[C] + NoduleIZ_FRUCTOSE-16-DIPHOSPHATE[C]  (C)
   Genes: NoduleIZ_MtrunA17Chr3g0140611 or NoduleIZ_MtrunA17Chr6g0487421

29. glyceraldehyde-3-phosphate dehydrogenase (NADP+) (NoduleIZ_MNXR106811_H)
   NoduleIZ_WATER[H] + NoduleIZ_GAP[H] + NoduleIZ_NADP[H] -> 2 NoduleIZ_PROTON[H] + NoduleIZ_G3P[H] + NoduleIZ_NADPH[H]  (H)
   Genes: NoduleIZ_MtrunA17Chr2g0310421 or NoduleIZ_MtrunA17Chr4g0057861 or NoduleIZ_MtrunA17Chr3g0122971

30. diphosphate—fructose-6-phosphate 1-phosphotransferase (NoduleIZ_MNXR139083_H)
   NoduleIZ_PPI[H] + NoduleIZ_FRUCTOSE-6P[H] -> NoduleIZ_PROTON[H] + NoduleIZ_Pi[H] + NoduleIZ_FRUCTOSE-16-DIPHOSPHATE[H]  (H)
   Genes: NoduleIZ_MtrunA17Chr3g0140611

31. glyceraldehyde-3-phosphate dehydrogenase (NADP+) (NoduleIZ_MNXR106811_V)
   NoduleIZ_WATER[V] + NoduleIZ_NADP[V] + NoduleIZ_GAP[V] -> 2 NoduleIZ_PROTON[V] + NoduleIZ_NADPH[V] + NoduleIZ_G3P[V]  (V)
   Genes: NoduleIZ_MtrunA17Chr2g0310421 or NoduleIZ_MtrunA17Chr4g0057861

32. glyceraldehyde-3-phosphate dehydrogenase (NADP+) (NoduleIII_MNXR106811_C)
   NoduleIII_WATER[C] + NoduleIII_NADP[C] + NoduleIII_GAP[C] -> 2 NoduleIII_PROTON[C] + NoduleIII_NADPH[C] + NoduleIII_G3P[C]  (C)
   Genes: NoduleIII_MtrunA17Chr2g0310421 or NoduleIII_MtrunA17Chr4g0057861 or NoduleIII_MtrunA17Chr3g0122971

33. diphosphate—fructose-6-phosphate 1-phosphotransferase (NoduleIII_MNXR139083_C)
   NoduleIII_PPI[C] + NoduleIII_FRUCTOSE-6P[C] -> NoduleIII_PROTON[C] + NoduleIII_Pi[C] + NoduleIII_FRUCTOSE-16-DIPHOSPHATE[C]  (C)
   Genes: NoduleIII_MtrunA17Chr1g0162751 or NoduleIII_MtrunA17Chr2g0289271 or NoduleIII_MtrunA17Chr2g0330871 or NoduleIII_MtrunA17Chr3g0140611 or NoduleIII_MtrunA17Chr6g0487421

34. glyceraldehyde-3-phosphate dehydrogenase (NADP+) (NoduleIII_MNXR106811_H)
   NoduleIII_WATER[H] + NoduleIII_GAP[H] + NoduleIII_NADP[H] -> 2 NoduleIII_PROTON[H] + NoduleIII_G3P[H] + NoduleIII_NADPH[H]  (H)
   Genes: NoduleIII_MtrunA17Chr2g0310421 or NoduleIII_MtrunA17Chr4g0057861 or NoduleIII_MtrunA17Chr3g0122971

35. diphosphate—fructose-6-phosphate 1-phosphotransferase (NoduleIII_MNXR139083_H)
   NoduleIII_PPI[H] + NoduleIII_FRUCTOSE-6P[H] -> NoduleIII_PROTON[H] + NoduleIII_Pi[H] + NoduleIII_FRUCTOSE-16-DIPHOSPHATE[H]  (H)
   Genes: NoduleIII_MtrunA17Chr2g0330871 or NoduleIII_MtrunA17Chr3g0140611

36. glyceraldehyde-3-phosphate dehydrogenase (NADP+) (NoduleIII_MNXR106811_M)
   NoduleIII_WATER[M] + NoduleIII_NADP[M] + NoduleIII_GAP[M] -> 2 NoduleIII_PROTON[M] + NoduleIII_NADPH[M] + NoduleIII_G3P[M]  (M)
   Genes: NoduleIII_MtrunA17Chr2g0310421 or NoduleIII_MtrunA17Chr4g0057861 or NoduleIII_MtrunA17Chr3g0122971

37. glyceraldehyde-3-phosphate dehydrogenase (NADP+) (NoduleIII_MNXR106811_V)
   NoduleIII_WATER[V] + NoduleIII_NADP[V] + NoduleIII_GAP[V] -> 2 NoduleIII_PROTON[V] + NoduleIII_NADPH[V] + NoduleIII_G3P[V]  (V)
   Genes: NoduleIII_MtrunA17Chr2g0310421 or NoduleIII_MtrunA17Chr4g0057861